One subsystem of iHsaEC21_clean (MSBIDynamics/HMPV-Host-VBOF), a genome-scale metabolic model of an organism or community that the file does not name: 4 reactions and 3 genes.
The model file names no subsystems; reactions are grouped by the subsystem or pathway that their identifiers have in BiGG, VMH, KEGG or MetaCyc, so a group may be only a fragment of its pathway.

reaction | equation | compartment | EC | gene rule | PMID
RXN66-534 | 2 L-cysteine <=> lanthionine + hydrogen sulfide | CCO-CYTOSOL | 4.2.1.22 | CBSL [G66_47166] or CBS [HS08461] or CTH [HS04050] | -
RXN-14632 | 2 L-homocysteine <=> L-homolanthionine + hydrogen sulfide | CCO-CYTOSOL | - | CTH [HS04050] | -
RXN-19038 | L-cysteine + H2O <=> hydrogen sulfide + L-serine | CCO-CYTOSOL | 4.2.1.22 | CBSL [G66_47166] or CBS [HS08461] | -
RXN66-562 | L-cysteine + L-homocysteine <=> hydrogen sulfide + L-cystathionine | CCO-CYTOSOL | 4.2.1.22 | CBSL [G66_47166] or CTH [HS04050] or CBS [HS08461] | -

Subsystem: hydrogen sulfide biosynthesis II (mammalian)